Biosynthesis of secondary metabolites - Dolichospermum flos-aquae (part 1 of 3)
KEGG pathway dfs01110
Organism: Dolichospermum flos-aquae (Prokaryotes > Bacteria > Cyanobacteriota > Dolichospermum)
Projected from a reference pathway through KEGG orthologs, so not all of it need apply to this organism.
Class: Pathway map

[Valine/isoleucine biosynthesis, pyruvate => valine / 2-oxobutanoate => isoleucine (module M00019, complete in this genome)]
(1) Pyruvate <=> (S)-2-Acetolactate. (S)-2-Acetolactate + CO2 <=> 2 Pyruvate (R00226, EC 2.2.1.6). Catalysed by acetolactate synthase I/II/III large subunit: HGD76_12825, ilvB (HGD76_21085); acetolactate synthase I/III small subunit: ilvN (HGD76_22040).
(2) (S)-2-Acetolactate <=> 3-Hydroxy-3-methyl-2-oxobutanoic acid (R05071, EC 1.1.1.86). Catalysed by ketol-acid reductoisomerase: ilvC (HGD76_14750).
(3) 3-Hydroxy-3-methyl-2-oxobutanoic acid <=> (R)-2,3-Dihydroxy-3-methylbutanoate. (R)-2,3-Dihydroxy-3-methylbutanoate + NADP+ <=> 3-Hydroxy-3-methyl-2-oxobutanoic acid + NADPH + H+ (R04440, EC 1.1.1.86). Catalysed by ketol-acid reductoisomerase: ilvC.
- Alternative to steps 2-3: (S)-2-Acetolactate => (R)-2,3-Dihydroxy-3-methylbutanoate. (R)-2,3-Dihydroxy-3-methylbutanoate + NADP+ <=> (S)-2-Acetolactate + NADPH + H+ (R04439, EC 1.1.1.86). Catalysed by ketol-acid reductoisomerase: ilvC.
(4) (R)-2,3-Dihydroxy-3-methylbutanoate <=> 3-Methyl-2-oxobutanoic acid. (R)-2,3-Dihydroxy-3-methylbutanoate <=> 3-Methyl-2-oxobutanoic acid + H2O (R04441, EC 4.2.1.9). Catalysed by dihydroxy-acid dehydratase: ilvD (HGD76_04855).
(5) 3-Methyl-2-oxobutanoic acid <=> L-Valine. L-Valine + 2-Oxoglutarate <=> 3-Methyl-2-oxobutanoic acid + L-Glutamate (R01214, EC 2.6.1.42). Catalysed by branched-chain amino acid aminotransferase: HGD76_14685.
(6) New starting compound: 2-Oxobutanoate <=> (S)-2-Aceto-2-hydroxybutanoate. Pyruvate + 2-Oxobutanoate <=> (S)-2-Aceto-2-hydroxybutanoate + CO2 (R08648, EC 2.2.1.6). Catalysed by acetolactate synthase I/II/III large subunit: HGD76_12825, ilvB; acetolactate synthase I/III small subunit: ilvN.
(7) (S)-2-Aceto-2-hydroxybutanoate <=> (R)-3-Hydroxy-3-methyl-2-oxopentanoate (R05069, EC 1.1.1.86). Catalysed by ketol-acid reductoisomerase: ilvC.
(8) (R)-3-Hydroxy-3-methyl-2-oxopentanoate <=> (R)-2,3-Dihydroxy-3-methylpentanoate. (R)-2,3-Dihydroxy-3-methylpentanoate + NADP+ <=> (R)-3-Hydroxy-3-methyl-2-oxopentanoate + NADPH + H+ (R05068, EC 1.1.1.86). Catalysed by ketol-acid reductoisomerase: ilvC.
(9) (R)-2,3-Dihydroxy-3-methylpentanoate <=> (S)-3-Methyl-2-oxopentanoic acid. (R)-2,3-Dihydroxy-3-methylpentanoate <=> (S)-3-Methyl-2-oxopentanoic acid + H2O (R05070, EC 4.2.1.9). Catalysed by dihydroxy-acid dehydratase: ilvD.
(10) (S)-3-Methyl-2-oxopentanoic acid <=> L-Isoleucine. L-Isoleucine + 2-Oxoglutarate <=> (S)-3-Methyl-2-oxopentanoic acid + L-Glutamate (R02199, EC 2.6.1.42). Catalysed by branched-chain amino acid aminotransferase: HGD76_14685.

[Heme biosynthesis, plants and bacteria, glutamate => heme (module M00121, complete in this genome)]
(1) L-Glutamate <=> L-Glutamyl-tRNA(Glu). tRNA(Glu) + L-Glutamate + ATP <=> L-Glutamyl-tRNA(Glu) + Diphosphate + AMP (R05578, EC 6.1.1.17). Catalysed by glutamyl-tRNA synthetase: HGD76_05410.
(2) L-Glutamyl-tRNA(Glu) <=> (S)-4-Amino-5-oxopentanoate. L-Glutamyl-tRNA(Glu) + NADPH + H+ <=> (S)-4-Amino-5-oxopentanoate + tRNA(Glu) + NADP+ (R04109, EC 1.2.1.70). Catalysed by glutamyl-tRNA reductase: HGD76_22755.
(3) (S)-4-Amino-5-oxopentanoate <=> 5-Aminolevulinate. 5-Aminolevulinate <=> (S)-4-Amino-5-oxopentanoate (R02272, EC 5.4.3.8). Catalysed by glutamate-1-semialdehyde 2,1-aminomutase: hemL (HGD76_03020).
(4) 5-Aminolevulinate <=> Porphobilinogen. 2 5-Aminolevulinate <=> Porphobilinogen + 2 H2O (R00036, EC 4.2.1.24). Catalysed by porphobilinogen synthase: hemB (HGD76_04390), hemB (HGD76_10425).
(5) Porphobilinogen <=> Hydroxymethylbilane. 4 Porphobilinogen + H2O <=> Hydroxymethylbilane + 4 Ammonia (R00084, EC 2.5.1.61). Catalysed by hydroxymethylbilane synthase: hemC (HGD76_05050).
(6) Hydroxymethylbilane <=> Uroporphyrinogen III. Hydroxymethylbilane <=> Uroporphyrinogen III + H2O (R03165, EC 4.2.1.75). Catalysed by uroporphyrinogen-III synthase: HGD76_19410.
(7) Uroporphyrinogen III <=> Coproporphyrinogen III. Uroporphyrinogen III <=> Coproporphyrinogen III + 4 CO2 (R03197, EC 4.1.1.37). Catalysed by uroporphyrinogen decarboxylase: HGD76_01595.
(8) Coproporphyrinogen III <=> Protoporphyrinogen IX. Coproporphyrinogen III + Oxygen <=> Protoporphyrinogen IX + 2 CO2 + 2 H2O (R03220, EC 1.3.3.3). Catalysed by coproporphyrinogen III oxidase: hemF (HGD76_10375). Alternatively: Coproporphyrinogen III + 2 S-Adenosyl-L-methionine <=> Protoporphyrinogen IX + 2 CO2 + 2 L-Methionine + 2 5'-Deoxyadenosine (R06895, EC 1.3.98.3). Catalysed by oxygen-independent coproporphyrinogen III oxidase: hemN (HGD76_06255).
(9) Protoporphyrinogen IX => Protoporphyrin. Protoporphyrinogen IX + 3 Acceptor <=> Protoporphyrin + 3 Reduced acceptor (R12605, EC 1.3.99.-). Catalysed by protoporphyrinogen IX oxidase: hemJ (HGD76_16525).
(10) Protoporphyrin <=> Heme. Protoporphyrin + Fe2+ <=> Heme + 2 H+ (R00310, EC 4.98.1.1). Catalysed by protoporphyrin/coproporphyrin ferrochelatase: HGD76_01650, HGD76_14145.

[Phylloquinone biosynthesis, chorismate (+ phytyl-PP) => phylloquinol (module M00932, complete in this genome)]
(1) Chorismate <=> Isochorismate (R01717, EC 5.4.4.2). Catalysed by menaquinone-specific isochorismate synthase: HGD76_01465.
(2) Isochorismate <=> 2-Succinyl-5-enolpyruvyl-6-hydroxy-3-cyclohexene-1-carboxylate. Isochorismate + 2-Oxoglutarate <=> 2-Succinyl-5-enolpyruvyl-6-hydroxy-3-cyclohexene-1-carboxylate + CO2 (R08165, EC 2.2.1.9). Catalysed by 2-succinyl-5-enolpyruvyl-6-hydroxy-3-cyclohexene-1-carboxylate synthase: menD (HGD76_14120).
(3) 2-Succinyl-5-enolpyruvyl-6-hydroxy-3-cyclohexene-1-carboxylate <=> (1R,6R)-6-Hydroxy-2-succinylcyclohexa-2,4-diene-1-carboxylate. 2-Succinyl-5-enolpyruvyl-6-hydroxy-3-cyclohexene-1-carboxylate <=> (1R,6R)-6-Hydroxy-2-succinylcyclohexa-2,4-diene-1-carboxylate + Pyruvate (R08166, EC 4.2.99.20). Catalysed by 2-succinyl-6-hydroxy-2,4-cyclohexadiene-1-carboxylate synthase: menH (HGD76_09815).
(4) (1R,6R)-6-Hydroxy-2-succinylcyclohexa-2,4-diene-1-carboxylate <=> 2-Succinylbenzoate. 2-Succinylbenzoate + H2O <=> (1R,6R)-6-Hydroxy-2-succinylcyclohexa-2,4-diene-1-carboxylate (R04031, EC 4.2.1.113). Catalysed by o-succinylbenzoate synthase: HGD76_01475.
(5) 2-Succinylbenzoate <=> 2-Succinylbenzoyl-CoA. ATP + 2-Succinylbenzoate + CoA <=> AMP + Diphosphate + 2-Succinylbenzoyl-CoA (R04030, EC 6.2.1.26). Catalysed by o-succinylbenzoate---CoA ligase: HGD76_01480.
(6) 2-Succinylbenzoyl-CoA <=> 1,4-Dihydroxy-2-naphthoyl-CoA. 2-Succinylbenzoyl-CoA <=> 1,4-Dihydroxy-2-naphthoyl-CoA + H2O (R07263, EC 4.1.3.36). Catalysed by naphthoate synthase: menB (HGD76_06015).
(7) 1,4-Dihydroxy-2-naphthoyl-CoA <=> 1,4-Dihydroxy-2-naphthoate. 1,4-Dihydroxy-2-naphthoyl-CoA + H2O <=> 1,4-Dihydroxy-2-naphthoate + CoA (R07262, EC 3.1.2.28). Catalysed by 1,4-dihydroxy-2-naphthoyl-CoA hydrolase: HGD76_01485.
(8) 1,4-Dihydroxy-2-naphthoate => 2-Carboxy-1,4-naphthoquinone. Reaction R12254. No gene is listed for this step.
(9) 2-Carboxy-1,4-naphthoquinone + Phytyl diphosphate <=> 2-Phytyl-1,4-naphthoquinone. Phytyl diphosphate + 2-Carboxy-1,4-naphthoquinone <=> 2-Phytyl-1,4-naphthoquinone + Diphosphate + CO2 (R12255, EC 2.5.1.130). Catalysed by 2-carboxy-1,4-naphthoquinone phytyltransferase: HGD76_01470.
(10) 2-Phytyl-1,4-naphthoquinone <=> Demethylphylloquinol. 2-Phytyl-1,4-naphthoquinone + NADPH + H+ <=> Demethylphylloquinol + NADP+ (R11061, EC 1.6.5.12). Catalysed by demethylphylloquinone reductase: HGD76_09485.
(11) Demethylphylloquinol <=> Phylloquinol. Demethylphylloquinol + S-Adenosyl-L-methionine <=> Phylloquinol + S-Adenosyl-L-homocysteine (R04994, EC 2.1.1.329). Catalysed by demethylphylloquinol methyltransferase: ubiE (HGD76_16465).

[C5 isoprenoid biosynthesis, non-mevalonate pathway (module M00096, complete in this genome)]
(1) D-Glyceraldehyde 3-phosphate + Pyruvate <=> 1-Deoxy-D-xylulose 5-phosphate. Pyruvate + D-Glyceraldehyde 3-phosphate <=> 1-Deoxy-D-xylulose 5-phosphate + CO2 (R05636, EC 2.2.1.7). Catalysed by 1-deoxy-D-xylulose-5-phosphate synthase: HGD76_01910.
(2) 1-Deoxy-D-xylulose 5-phosphate <=> 2-C-Methyl-D-erythritol 4-phosphate. 2-C-Methyl-D-erythritol 4-phosphate + NADP+ <=> 1-Deoxy-D-xylulose 5-phosphate + NADPH + H+ (R05688, EC 1.1.1.267). Catalysed by 1-deoxy-D-xylulose-5-phosphate reductoisomerase: HGD76_04020.
(3) 2-C-Methyl-D-erythritol 4-phosphate <=> 4-(Cytidine 5'-diphospho)-2-C-methyl-D-erythritol. 2-C-Methyl-D-erythritol 4-phosphate + CTP <=> 4-(Cytidine 5'-diphospho)-2-C-methyl-D-erythritol + Diphosphate (R05633, EC 2.7.7.60). Catalysed by 2-C-methyl-D-erythritol 4-phosphate cytidylyltransferase: HGD76_22835.
(4) 4-(Cytidine 5'-diphospho)-2-C-methyl-D-erythritol <=> 2-Phospho-4-(cytidine 5'-diphospho)-2-C-methyl-D-erythritol. 4-(Cytidine 5'-diphospho)-2-C-methyl-D-erythritol + ATP <=> 2-Phospho-4-(cytidine 5'-diphospho)-2-C-methyl-D-erythritol + ADP (R05634, EC 2.7.1.148). Catalysed by 4-diphosphocytidyl-2-C-methyl-D-erythritol kinase: HGD76_23680.
(5) 2-Phospho-4-(cytidine 5'-diphospho)-2-C-methyl-D-erythritol <=> 2-C-Methyl-D-erythritol 2,4-cyclodiphosphate. 2-Phospho-4-(cytidine 5'-diphospho)-2-C-methyl-D-erythritol <=> 2-C-Methyl-D-erythritol 2,4-cyclodiphosphate + CMP (R05637, EC 4.6.1.12). Catalysed by 2-C-methyl-D-erythritol 2,4-cyclodiphosphate synthase: HGD76_13510.
(6) 2-C-Methyl-D-erythritol 2,4-cyclodiphosphate <=> 1-Hydroxy-2-methyl-2-butenyl 4-diphosphate. 2-C-Methyl-D-erythritol 2,4-cyclodiphosphate + 2 Reduced ferredoxin <=> 1-Hydroxy-2-methyl-2-butenyl 4-diphosphate + H2O + 2 Oxidized ferredoxin (R08689, EC 1.17.7.1). Catalysed by (E)-4-hydroxy-3-methylbut-2-enyl-diphosphate synthase: ispG (HGD76_05100). Alternatively: 1-Hydroxy-2-methyl-2-butenyl 4-diphosphate + H2O + Oxidized flavodoxin <=> 2-C-Methyl-D-erythritol 2,4-cyclodiphosphate + Reduced flavodoxin (R10859, EC 1.17.7.3). Catalysed by (E)-4-hydroxy-3-methylbut-2-enyl-diphosphate synthase: ispG.
(7) 1-Hydroxy-2-methyl-2-butenyl 4-diphosphate <=> Isopentenyl diphosphate. 1-Hydroxy-2-methyl-2-butenyl 4-diphosphate + 2 Reduced ferredoxin + 2 H+ <=> Isopentenyl diphosphate + 2 Oxidized ferredoxin + H2O (R05884, EC 1.17.7.4). Catalysed by 4-hydroxy-3-methylbut-2-en-1-yl diphosphate reductase: HGD76_09835.
(8) Isopentenyl diphosphate <=> Dimethylallyl diphosphate (R01123, EC 5.3.3.2). Catalysed by isopentenyl-diphosphate Delta-isomerase: HGD76_02895.

[Lysine biosynthesis, DAP aminotransferase pathway, aspartate => lysine (module M00527, complete in this genome)]
(1) L-Aspartate <=> 4-Phospho-L-aspartate. ATP + L-Aspartate <=> ADP + 4-Phospho-L-aspartate (R00480, EC 2.7.2.4). Catalysed by aspartate kinase: HGD76_06995.
(2) 4-Phospho-L-aspartate <=> L-Aspartate 4-semialdehyde. L-Aspartate 4-semialdehyde + Orthophosphate + NADP+ <=> 4-Phospho-L-aspartate + NADPH + H+ (R02291, EC 1.2.1.11). Catalysed by aspartate-semialdehyde dehydrogenase: HGD76_22445.
(3) L-Aspartate 4-semialdehyde <=> (2S,4S)-4-Hydroxy-2,3,4,5-tetrahydrodipicolinate. L-Aspartate 4-semialdehyde + Pyruvate <=> (2S,4S)-4-Hydroxy-2,3,4,5-tetrahydrodipicolinate + H2O (R10147, EC 4.3.3.7). Catalysed by 4-hydroxy-tetrahydrodipicolinate synthase: dapA (HGD76_22440).
(4) (2S,4S)-4-Hydroxy-2,3,4,5-tetrahydrodipicolinate <=> 2,3,4,5-Tetrahydrodipicolinate. 2,3,4,5-Tetrahydrodipicolinate + NAD+ + H2O <=> (2S,4S)-4-Hydroxy-2,3,4,5-tetrahydrodipicolinate + NADH + H+ (R04198, EC 1.17.1.8). Catalysed by 4-hydroxy-tetrahydrodipicolinate reductase: HGD76_15025. Alternatively: 2,3,4,5-Tetrahydrodipicolinate + NADP+ + H2O <=> (2S,4S)-4-Hydroxy-2,3,4,5-tetrahydrodipicolinate + NADPH + H+ (R04199, EC 1.17.1.8). Catalysed by 4-hydroxy-tetrahydrodipicolinate reductase: HGD76_15025.
(5) 2,3,4,5-Tetrahydrodipicolinate <=> LL-2,6-Diaminoheptanedioate. LL-2,6-Diaminoheptanedioate + 2-Oxoglutarate <=> 2,3,4,5-Tetrahydrodipicolinate + L-Glutamate + H2O (R07613, EC 2.6.1.83). Catalysed by LL-diaminopimelate aminotransferase: HGD76_12680, HGD76_19610.
(6) LL-2,6-Diaminoheptanedioate <=> meso-2,6-Diaminoheptanedioate (R02735, EC 5.1.1.7). Catalysed by diaminopimelate epimerase: HGD76_11610.
(7) meso-2,6-Diaminoheptanedioate <=> L-Lysine. meso-2,6-Diaminoheptanedioate <=> L-Lysine + CO2 (R00451, EC 4.1.1.20). Catalysed by diaminopimelate decarboxylase: lysA (HGD76_21540).

[Tryptophan biosynthesis, chorismate => tryptophan (module M00023, complete in this genome)]
(1) Chorismate <=> Anthranilate. Chorismate + Ammonia <=> Anthranilate + Pyruvate + H2O (R00985, EC 4.1.3.27). Catalysed by anthranilate synthase component I: trpE (HGD76_19425); anthranilate synthase component II: HGD76_03475. Alternatively: Chorismate + L-Glutamine <=> Anthranilate + Pyruvate + L-Glutamate (R00986, EC 4.1.3.27). Catalysed by anthranilate synthase component I: trpE; anthranilate synthase component II: HGD76_03475.
(2) Anthranilate <=> N-(5-Phospho-D-ribosyl)anthranilate. N-(5-Phospho-D-ribosyl)anthranilate + Diphosphate <=> Anthranilate + 5-Phospho-alpha-D-ribose 1-diphosphate (R01073, EC 2.4.2.18). Catalysed by anthranilate phosphoribosyltransferase: trpD (HGD76_04780), HGD76_12660.
(3) N-(5-Phospho-D-ribosyl)anthranilate <=> 1-(2-Carboxyphenylamino)-1-deoxy-D-ribulose 5-phosphate (R03509, EC 5.3.1.24). Catalysed by phosphoribosylanthranilate isomerase: HGD76_06280.
(4) 1-(2-Carboxyphenylamino)-1-deoxy-D-ribulose 5-phosphate <=> Indoleglycerol phosphate. 1-(2-Carboxyphenylamino)-1-deoxy-D-ribulose 5-phosphate <=> Indoleglycerol phosphate + CO2 + H2O (R03508, EC 4.1.1.48). Catalysed by indole-3-glycerol phosphate synthase: trpC (HGD76_08135), HGD76_23810.
(5) Indoleglycerol phosphate <=> L-Tryptophan. L-Serine + Indoleglycerol phosphate <=> L-Tryptophan + D-Glyceraldehyde 3-phosphate + H2O (R02722, EC 4.2.1.20). Catalysed by tryptophan synthase alpha chain: trpA (HGD76_11510); tryptophan synthase beta chain: trpB (HGD76_22190).

[Threonine biosynthesis, aspartate => homoserine => threonine (module M00018, complete in this genome)]
(1) L-Aspartate <=> 4-Phospho-L-aspartate. Reaction R00480 (HGD76_06995), as in step 1 of module M00527.
(2) 4-Phospho-L-aspartate <=> L-Aspartate 4-semialdehyde. Reaction R02291 (HGD76_22445), as in step 2 of module M00527.
(3) L-Aspartate 4-semialdehyde <=> L-Homoserine. L-Homoserine + NAD+ <=> L-Aspartate 4-semialdehyde + NADH + H+ (R01773, EC 1.1.1.3). Catalysed by homoserine dehydrogenase: HGD76_16365. Alternatively: L-Homoserine + NADP+ <=> L-Aspartate 4-semialdehyde + NADPH + H+ (R01775, EC 1.1.1.3). Catalysed by homoserine dehydrogenase: HGD76_16365.
(4) L-Homoserine <=> O-Phospho-L-homoserine. ATP + L-Homoserine <=> ADP + O-Phospho-L-homoserine (R01771, EC 2.7.1.39). Catalysed by homoserine kinase: HGD76_03435.
(5) O-Phospho-L-homoserine <=> L-Threonine. O-Phospho-L-homoserine + H2O <=> L-Threonine + Orthophosphate (R01466, EC 4.2.3.1). Catalysed by threonine synthase: HGD76_14085, HGD76_16605.

[Pantothenate biosynthesis, valine/L-aspartate => pantothenate (module M00119, complete in this genome)]
(1) L-Valine <=> 3-Methyl-2-oxobutanoic acid. Reaction R01214 (HGD76_14685), as in step 5 of module M00019.
(2) 3-Methyl-2-oxobutanoic acid <=> 2-Dehydropantoate. 5,10-Methylenetetrahydrofolate + 3-Methyl-2-oxobutanoic acid + H2O <=> Tetrahydrofolate + 2-Dehydropantoate (R01226, EC 2.1.2.11). Catalysed by 3-methyl-2-oxobutanoate hydroxymethyltransferase: panB (HGD76_00330).
(3) 2-Dehydropantoate <=> (R)-Pantoate. (R)-Pantoate + NADP+ <=> 2-Dehydropantoate + NADPH + H+ (R02472, EC 1.1.1.169). Catalysed by 2-dehydropantoate 2-reductase: HGD76_09910.
(4) New starting compound: L-Aspartate <=> beta-Alanine. L-Aspartate <=> beta-Alanine + CO2 (R00489, EC 4.1.1.11). Catalysed by aspartate 1-decarboxylase: HGD76_17900.
(5) (R)-Pantoate + beta-Alanine <=> Pantothenate. ATP + (R)-Pantoate + beta-Alanine <=> AMP + Diphosphate + Pantothenate (R02473, EC 6.3.2.1). Catalysed by pantoate ligase / CMP/dCMP kinase: HGD76_12415.

[Leucine biosynthesis, 2-oxoisovalerate => 2-oxoisocaproate (module M00432, complete in this genome)]
(1) 3-Methyl-2-oxobutanoic acid + Acetyl-CoA <=> alpha-Isopropylmalate. alpha-Isopropylmalate + CoA <=> Acetyl-CoA + 3-Methyl-2-oxobutanoic acid + H2O (R01213, EC 2.3.3.13). Catalysed by 2-isopropylmalate synthase: HGD76_06890, cimA (HGD76_21835).
(2) alpha-Isopropylmalate <=> (2R,3S)-3-Isopropylmalate. alpha-Isopropylmalate <=> 2-Isopropylmaleate + H2O (R03968, EC 4.2.1.33). Catalysed by 3-isopropylmalate/(R)-2-methylmalate dehydratase large subunit: leuC (HGD76_23425); 3-isopropylmalate/(R)-2-methylmalate dehydratase small subunit: leuD (HGD76_23430). Then: (2R,3S)-3-Isopropylmalate <=> 2-Isopropylmaleate + H2O (R04001, EC 4.2.1.33). Catalysed by 3-isopropylmalate/(R)-2-methylmalate dehydratase large subunit: leuC; 3-isopropylmalate/(R)-2-methylmalate dehydratase small subunit: leuD.
(3) (2R,3S)-3-Isopropylmalate => 4-Methyl-2-oxopentanoate. (2R,3S)-3-Isopropylmalate + NAD+ <=> (2S)-2-Isopropyl-3-oxosuccinate + NADH + H+ (R04426, EC 1.1.1.85). Catalysed by 3-isopropylmalate dehydrogenase: leuB (HGD76_10925). Then: 4-Methyl-2-oxopentanoate + CO2 <=> (2S)-2-Isopropyl-3-oxosuccinate (R01652). Non-enzymatic.

[dTDP-L-Rha biosynthesis, Glc-1P => dTDP-L-Rha (module M00793, complete in this genome)]
(1) D-Glucose 1-phosphate <=> dTDP-glucose. dTTP + D-Glucose 1-phosphate <=> Diphosphate + dTDP-glucose (R02328, EC 2.7.7.24). Catalysed by glucose-1-phosphate thymidylyltransferase: HGD76_07960.
(2) dTDP-glucose <=> dTDP-4-oxo-6-deoxy-D-glucose. dTDP-glucose <=> dTDP-4-oxo-6-deoxy-D-glucose + H2O (R06513, EC 4.2.1.46). Catalysed by dTDP-glucose 4,6-dehydratase: rfbB (HGD76_23815).
(3) dTDP-4-oxo-6-deoxy-D-glucose <=> dTDP-4-dehydro-beta-L-rhamnose (R06514, EC 5.1.3.13). Catalysed by dTDP-4-dehydrorhamnose 3,5-epimerase: rfbC (HGD76_07970), rfbC (HGD76_19920).
(4) dTDP-4-dehydro-beta-L-rhamnose <=> dTDP-L-rhamnose. dTDP-L-rhamnose + NADP+ <=> dTDP-4-dehydro-beta-L-rhamnose + NADPH + H+ (R02777, EC 1.1.1.133). Catalysed by dTDP-4-dehydrorhamnose reductase: rfbD (HGD76_07965).

[Zeaxanthin biosynthesis, lycopene => beta-carotene => zeaxanthin (module M01045, complete in this genome)]
(1) Lycopene <=> gamma-Carotene (R05341, EC 5.5.1.19). Catalysed by lycopene cyclase CruA: HGD76_04650; lycopene cyclase CruP: HGD76_09950.
(2) gamma-Carotene <=> beta-Carotene (R03824, EC 5.5.1.19). Catalysed by lycopene cyclase CruA: HGD76_04650; lycopene cyclase CruP: HGD76_09950.
(3) beta-Carotene <=> beta-Cryptoxanthin. beta-Carotene + 2 Reduced ferredoxin + H+ + Oxygen <=> beta-Cryptoxanthin + 2 Oxidized ferredoxin + H2O (R07558, EC 1.14.13.-). Catalysed by beta-carotene hydroxylase: HGD76_05270.
(4) beta-Cryptoxanthin <=> Zeaxanthin. beta-Cryptoxanthin + 2 Reduced ferredoxin + H+ + Oxygen <=> Zeaxanthin + 2 Oxidized ferredoxin + H2O (R07559, EC 1.14.13.-). Catalysed by beta-carotene hydroxylase: HGD76_05270.

[C10-C20 isoprenoid biosynthesis, bacteria (module M00364, complete in this genome)]
(1) Dimethylallyl diphosphate + Isopentenyl diphosphate <=> Geranyl diphosphate. Dimethylallyl diphosphate + Isopentenyl diphosphate <=> Diphosphate + Geranyl diphosphate (R01658, EC 2.5.1.1). Catalysed by geranylgeranyl diphosphate synthase, type II: HGD76_06365.
(2) Geranyl diphosphate + Isopentenyl diphosphate <=> trans,trans-Farnesyl diphosphate. Geranyl diphosphate + Isopentenyl diphosphate <=> Diphosphate + trans,trans-Farnesyl diphosphate (R02003, EC 2.5.1.10). Catalysed by geranylgeranyl diphosphate synthase, type II: HGD76_06365.
(3) trans,trans-Farnesyl diphosphate + Isopentenyl diphosphate <=> Geranylgeranyl diphosphate. trans,trans-Farnesyl diphosphate + Isopentenyl diphosphate <=> Diphosphate + Geranylgeranyl diphosphate (R02061, EC 2.5.1.29). Catalysed by geranylgeranyl diphosphate synthase, type II: HGD76_06365.

[Cysteine biosynthesis, serine => cysteine (module M00021, complete in this genome)]
(1) L-Serine <=> O-Acetyl-L-serine. L-Serine + Acetyl-CoA <=> O-Acetyl-L-serine + CoA (R00586, EC 2.3.1.30). Catalysed by serine O-acetyltransferase: cysE (HGD76_08890), cysE (HGD76_20285).
(2) O-Acetyl-L-serine + Hydrogen sulfide <=> L-Cysteine. O-Acetyl-L-serine + Hydrogen sulfide <=> L-Cysteine + Acetate (R00897, EC 2.5.1.47). Catalysed by cysteine synthase: HGD76_01095, cysK (HGD76_07250), cysK (HGD76_10100), HGD76_21885.

[Tocopherol/tocotorienol biosynthesis, homogentisate + phytyl/geranylgeranyl-PP => tocopherol/tocotorienol (module M00112, partly present)]
(1) Phytyl diphosphate + Homogentisate <=> 2-Methyl-6-phytylquinol. Phytyl diphosphate + Homogentisate <=> 2-Methyl-6-phytylquinol + Diphosphate + CO2 (R07500, EC 2.5.1.115). Catalysed by homogentisate phytyltransferase / homogentisate geranylgeranyltransferase: HGD76_15825.
(2) 2-Methyl-6-phytylquinol <=> 2,3-Dimethyl-5-phytylquinol. Reaction R07501. No gene is listed for this step.
(3) 2,3-Dimethyl-5-phytylquinol <=> gamma-Tocopherol (R07502, EC 5.5.1.24). Catalysed by tocopherol cyclase: HGD76_10995.
(4) gamma-Tocopherol <=> alpha-Tocopherol. S-Adenosyl-L-methionine + gamma-Tocopherol <=> S-Adenosyl-L-homocysteine + alpha-Tocopherol (R07236, EC 2.1.1.95). Catalysed by tocopherol O-methyltransferase: HGD76_15830.
(5) From the product of step 1: 2-Methyl-6-phytylquinol <=> delta-Tocopherol (R07503, EC 5.5.1.24). Catalysed by tocopherol cyclase: HGD76_10995.
(6) delta-Tocopherol <=> beta-Tocopherol. delta-Tocopherol + S-Adenosyl-L-methionine <=> beta-Tocopherol + S-Adenosyl-L-homocysteine (R07504, EC 2.1.1.95). Catalysed by tocopherol O-methyltransferase: HGD76_15830.
(7) From the substrate of step 1: Geranylgeranyl diphosphate + Homogentisate <=> 6-Geranylgeranyl-2-methylbenzene-1,4-diol. Geranylgeranyl diphosphate + Homogentisate <=> Diphosphate + 6-Geranylgeranyl-2-methylbenzene-1,4-diol + CO2 (R10708, EC 2.5.1.116). Catalysed by homogentisate phytyltransferase / homogentisate geranylgeranyltransferase: HGD76_15825.
(8) 6-Geranylgeranyl-2-methylbenzene-1,4-diol <=> 6-Geranylgeranyl-2,3-dimethylbenzene-1,4-diol. Reaction R10710. No gene is listed for this step.
(9) 6-Geranylgeranyl-2,3-dimethylbenzene-1,4-diol <=> gamma-Tocotrienol. gamma-Tocotrienol <=> 6-Geranylgeranyl-2,3-dimethylbenzene-1,4-diol (R10624, EC 5.5.1.24). Catalysed by tocopherol cyclase: HGD76_10995.
(10) gamma-Tocotrienol <=> alpha-Tocotrienol. S-Adenosyl-L-methionine + gamma-Tocotrienol <=> S-Adenosyl-L-homocysteine + alpha-Tocotrienol (R10491, EC 2.1.1.95). Catalysed by tocopherol O-methyltransferase: HGD76_15830.
(11) From the product of step 7: 6-Geranylgeranyl-2-methylbenzene-1,4-diol <=> delta-Tocotrienol. delta-Tocotrienol <=> 6-Geranylgeranyl-2-methylbenzene-1,4-diol (R10623, EC 5.5.1.24). Catalysed by tocopherol cyclase: HGD76_10995.
(12) delta-Tocotrienol <=> beta-Tocotrienol. S-Adenosyl-L-methionine + delta-Tocotrienol <=> S-Adenosyl-L-homocysteine + beta-Tocotrienol (R10492, EC 2.1.1.95). Catalysed by tocopherol O-methyltransferase: HGD76_15830.

[Lycopene biosynthesis, geranylgeranyl-PP => lycopene (module M00097, partly present)]
(1) Geranylgeranyl diphosphate <=> Prephytoene diphosphate. 2 Geranylgeranyl diphosphate <=> Diphosphate + Prephytoene diphosphate (R02065, EC 2.5.1.32). Catalysed by 15-cis-phytoene synthase: HGD76_21910.
(2) Prephytoene diphosphate <=> 15-cis-Phytoene. Prephytoene diphosphate <=> Diphosphate + 15-cis-Phytoene (R04218, EC 2.5.1.32). Catalysed by 15-cis-phytoene synthase: HGD76_21910.
(3) 15-cis-Phytoene <=> 15,9'-dicis-Phytofluene. 15-cis-Phytoene + Plastoquinone <=> 15,9'-dicis-Phytofluene + Plastoquinol (R09653, EC 1.3.5.5). Catalysed by 15-cis-phytoene desaturase: pds (HGD76_21915).
(4) 15,9'-dicis-Phytofluene <=> 9,15,9'-tricis-zeta-Carotene. 15,9'-dicis-Phytofluene + Plastoquinone <=> 9,15,9'-tricis-zeta-Carotene + Plastoquinol (R09654, EC 1.3.5.5). Catalysed by 15-cis-phytoene desaturase: pds.
(5) 9,15,9'-tricis-zeta-Carotene <=> 9,9'-dicis-zeta-Carotene (R09655, EC 5.2.1.12). Catalysed by zeta-carotene isomerase: HGD76_21005.
(6) 9,9'-dicis-zeta-Carotene <=> 7,9,9'-tricis-Neurosporene. 9,9'-dicis-zeta-Carotene + Quinone <=> 7,9,9'-tricis-Neurosporene + Hydroquinone (R09656, EC 1.3.5.6). Catalysed by zeta-carotene desaturase: zds (HGD76_13440).
(7) 7,9,9'-tricis-Neurosporene <=> 7,9,7',9'-tetracis-Lycopene. 7,9,9'-tricis-Neurosporene + Quinone <=> 7,9,7',9'-tetracis-Lycopene + Hydroquinone (R09658, EC 1.3.5.6). Catalysed by zeta-carotene desaturase: zds.
(8) 7,9,7',9'-tetracis-Lycopene <=> Lycopene. Reaction R07512. No gene is listed for this step.
(9) From the product of step 2: 15-cis-Phytoene <=> all-trans-Phytofluene. Reaction R09692. No gene is listed for this step.
(10) all-trans-Phytofluene <=> all-trans-zeta-Carotene. all-trans-Phytofluene + Acceptor <=> all-trans-zeta-Carotene + Reduced acceptor (R04787, EC 1.3.5.5). Catalysed by 15-cis-phytoene desaturase: pds.
(11) all-trans-zeta-Carotene <=> all-trans-Neurosporene. all-trans-zeta-Carotene + Reduced acceptor + Oxygen <=> all-trans-Neurosporene + 2 H2O + Acceptor (R04798, EC 1.3.5.6). Catalysed by zeta-carotene desaturase: zds.
(12) all-trans-Neurosporene <=> Lycopene. all-trans-Neurosporene + Reduced acceptor + Oxygen <=> Lycopene + Acceptor + 2 H2O (R04800, EC 1.3.5.6). Catalysed by zeta-carotene desaturase: zds.

[Histidine biosynthesis, PRPP => histidine (module M00026, partly present)]
(1) 5-Phospho-alpha-D-ribose 1-diphosphate <=> 1-(5-Phospho-D-ribosyl)-ATP. 1-(5-Phospho-D-ribosyl)-ATP + Diphosphate <=> ATP + 5-Phospho-alpha-D-ribose 1-diphosphate (R01071, EC 2.4.2.17). Catalysed by ATP phosphoribosyltransferase: HGD76_22270; ATP phosphoribosyltransferase regulatory subunit: HGD76_08210.
(2) 1-(5-Phospho-D-ribosyl)-ATP <=> Phosphoribosyl-AMP. 1-(5-Phospho-D-ribosyl)-ATP + H2O <=> Phosphoribosyl-AMP + Diphosphate (R04035, EC 3.6.1.31). Catalysed by phosphoribosyl-AMP cyclohydrolase / phosphoribosyl-ATP pyrophosphohydrolase: HGD76_03015.
(3) Phosphoribosyl-AMP <=> 5-(5-Phospho-D-ribosylaminoformimino)-1-(5-phosphoribosyl)-imidazole-4-carboxamide. Phosphoribosyl-AMP + H2O <=> 5-(5-Phospho-D-ribosylaminoformimino)-1-(5-phosphoribosyl)-imidazole-4-carboxamide (R04037, EC 3.5.4.19). Catalysed by phosphoribosyl-AMP cyclohydrolase: hisI (HGD76_10400); phosphoribosyl-AMP cyclohydrolase / phosphoribosyl-ATP pyrophosphohydrolase: HGD76_03015.
(4) 5-(5-Phospho-D-ribosylaminoformimino)-1-(5-phosphoribosyl)-imidazole-4-carboxamide <=> N-(5'-Phospho-D-1'-ribulosylformimino)-5-amino-1-(5''-phospho-D-ribosyl)-4-imidazolecarboxamide (R04640, EC 5.3.1.16). Catalysed by phosphoribosylformimino-5-aminoimidazole carboxamide ribotide isomerase: hisA (HGD76_21665).
